One subsystem of Path2Models BMID000000142799, a genome-scale metabolic model of Lactobacillus buchneri CD034: 6 reactions and 5 genes.
The model assigns no subsystems; reactions are grouped by the KEGG pathway of their KEGG reaction, so a group may be only a fragment of its pathway. Arrows are two-way because the pipeline did not curate directions.

1. UDP-N-acetylmuramoyl-L-alanine:D-glutamate ligase(ADP-forming), EC 6.3.2.9
   H(+) + ADP + phosphate + UDP-N-acetylmuramoyl-L-alanyl-D-glutamate(4-) <=> UDP-N-acetylmuramoyl-L-alaninate(3-) + ATP + D-glutamate  (intracellular)
   Genes: LBUCD034_0737
   KEGG R02783

2. glutamate racemase, EC 5.1.1.3
   L-glutamate <=> D-glutamate  (intracellular)
   Genes: LBUCD034_1071
   KEGG R00260

3. UDP-N-acetylmuramate:L-alanine ligase (ADP-forming), EC 6.3.2.8
   H(+) + UDP-N-acetylmuramoyl-L-alaninate(3-) + ADP + phosphate <=> ATP + L-alanine zwitterion + UDP-N-acetyl-alpha-D-muramate  (intracellular)
   Genes: LBUCD034_1343
   KEGG R03193

4. L-Glutamine amidohydrolase, EC 1.4.1.13, 1.4.7.1, 3.5.1.2, 3.5.1.38, 4.3.3.6, 6.3.5.4, 6.3.5.5
   H2O + L-glutamine zwitterion <=> NH4(+) + L-glutamate  (intracellular)
   Genes: LBUCD034_1294
   KEGG R00256

5. L-Glutamate:NADP+ oxidoreductase (deaminating), EC 1.4.1.13, 1.4.1.2, 1.4.1.3, 1.4.1.4
   H2O + NADP(+) + L-glutamate <=> H(+) + NH4(+) + 2-oxoglutarate + NADPH  (intracellular)
   Genes: LBUCD034_0216
   KEGG R00248

6. L-glutamate:NAD+ oxidoreductase (deaminating), EC 1.4.1.2, 1.4.1.3, 1.4.1.4
   H2O + NAD(+) + L-glutamate <=> H(+) + NADH(2-) + NH4(+) + 2-oxoglutarate  (intracellular)
   Genes: LBUCD034_0216
   KEGG R00243

Subsystem: D-Glutamine and D-glutamate metabolism